Teichoic acid biosynthesis - Mannheimia haemolytica 89010807N lktA-
KEGG pathway mhay00552
Organism: Mannheimia haemolytica 89010807N lktA- (Prokaryotes > Bacteria > other Gammaproteobacteria > Mannheimia)
Genes are placed on KEGG's reference pathway by orthology. The organism may not use every step.
Class: Metabolism > Glycan biosynthesis and metabolism

[Reactions]
UDP-N-acetyl-D-glucosamine + di-trans,poly-cis-Undecaprenyl phosphate => N-Acetyl-alpha-D-glucosaminyl-diphospho-ditrans,octacis-undecaprenol. UDP-N-acetyl-D-glucosamine + di-trans,poly-cis-Undecaprenyl phosphate <=> N-Acetyl-alpha-D-glucosaminyl-diphospho-ditrans,octacis-undecaprenol + UMP (R12859, EC 2.7.8.33). Catalysed by UDP-GlcNAc:undecaprenyl-phosphate/decaprenyl-phosphate GlcNAc-1-phosphate transferase: VK67_01255.
